Porphyrin and chlorophyll metabolism in an organism or community that the file does not name
Subsystem of BiGG (Jingyi-Cai/OptME), a genome-scale metabolic model of an organism or community that the file does not name. It holds 103 reactions.
The model file names no subsystems; reactions are grouped by the subsystem or pathway that their identifiers have in BiGG, VMH, KEGG or MetaCyc, so a group may be only a fragment of its pathway.

1. Heme O synthase  mitochondrial, EC 2.5.1.-
   Farnesyl diphosphate + H2O + Protoheme => Heme O + Diphosphate  (mitochondrion)

2. Heme O monooxygenase  mitochondrial
   Heme O + NADH + O2 => H2O + Heme A C49H55FeN4O6 + NAD+  (mitochondrion)

3. Heme a synthase (mitochondria), EC 1.3
   H2O + Heme O => 5 H+ + Heme A C49H55FeN4O6  (mitochondrion)

4. Heme a synthase (mitochondria)
   H2O + Heme O + 2 NADP+ => 2 H+ + Heme A C49H55FeN4O6 + 2 NADPH  (mitochondrion)

5. Cob(I)yrinic acid a,c-diamide adenosyltransferase, EC 2.5.1.17
   ATP + Cob(I)yrinate a,c diamide + H+ => Adenosyl cobyrinate diamide + Inorganic triphosphate  (cytosol)

6. Precorrin-6A reductase, EC 1.3.1.54
   H+ + NADPH + Precorrin 6A => NADP+ + Precorrin 6B  (cytosol)

7. Precorrin-6Y C5,15-methyltransferase (decarboxylating), EC 2.1.1.132
   2 S-Adenosyl-L-methionine + Precorrin 6B => 2 S-Adenosyl-L-homocysteine + CO2 + 2 H+ + Precorrin 8  (cytosol)

8. Chlorophyll a synthase (phytyl), EC 2.5.1.62
   Chlorophyllide a + Phytyl diphosphate => Chlorophyll a + H+ + Diphosphate  (thylakoid lumen)

9. Chlorophyll a epimerase
   Chlorophyll a <=> Chlorophyll a'  (thylakoid lumen)

10. Chlorophyll a demetalase
   Chlorophyll a + H+ <=> Magnesium + Pheophytin a  (thylakoid lumen)

11. Chlorophyll b synthase (phytyl), EC 2.5.1.62
   Chlorophyllide b + Phytyl diphosphate => Chlorophyll b + H+ + Diphosphate  (thylakoid lumen)

12. Heme o synthase (mitochondria), EC 2.5.1.-
   Farnesyl diphosphate + H2O + Protoheme => H+ + Heme O + Diphosphate  (mitochondrion)

13. Heme A synthase, EC 1.3
   H2O + Heme O + 2 NAD+ <=> 2 H+ + Heme A C49H55FeN4O6 + 2 NADH  (cytosol)

14. Heme oxygenase 1 (ferredoxin utilizing)
   6 Reduced ferredoxin + 8 H+ + 3 O2 + Protoheme => Biliverdin cytosol + Carbon monoxide + 6 Oxidized ferredoxin + Fe2+ + 3 H2O  (cytosol)

15. Phycocyanobilin:ferredoxin oxidoreductase
   Biliverdin cytosol + 4 Reduced ferredoxin + 4 H+ => 4 Oxidized ferredoxin + (3Z)-Phycocyanobilin  (cytosol)

16. Protoporphyrinogen oxidase (aerobic)
   3 O2 + Protoporphyrinogen IX => 3 Hydrogen peroxide + Protoporphyrin  (cytosol)

17. Mg-protoporphyrin IX magnesium-lyase, EC 6.6.1.1
   ATP + H2O + Magnesium + Protoporphyrin => ADP + 3 H+ + Magnesium protoporphyrin + Phosphate  (cytosol)

18. S-adenosyl-L-methionine magnesium-protoporphyrin-IX O-methyltransferase
   S-Adenosyl-L-methionine + Magnesium protoporphyrin => S-Adenosyl-L-homocysteine + Magnesium protoporphyrin IX monomethyl ester  (cytosol)

19. Magnesium-protoporphyrin-IX 13-monomethyl ester,NADPH oxygen oxidoreductase (hydroxylating)
   H+ + Magnesium protoporphyrin IX monomethyl ester + NADPH + O2 => H2O + 13(1)-Hydroxy-magnesium-protoporphyrin IX 13-monomethyl ester + NADP+  (cytosol)

20. Magnesium-protoporphyrin-IX 13-monomethyl ester,NADPH oxygen oxidoreductase (hydroxylating), EC 1.14.13.81
   H+ + 13(1)-Hydroxy-magnesium-protoporphyrin IX 13-monomethyl ester + NADPH + O2 => 2 H2O + NADP+ + 13(1)-Oxo-magnesium-protoporphyrin IX 13-monomethyl ester  (cytosol)

21. Magnesium-protoporphyrin-IX 13-monomethyl ester NADPH oxygen oxidoreductase (hydroxylating), EC 1.14.13.81
   H+ + NADPH + O2 + 13(1)-Oxo-magnesium-protoporphyrin IX 13-monomethyl ester => Divinylprotochlorophyllide + 2 H2O + NADP+  (cytosol)

22. Divinyl protochlorophyllide a 8-vinyl-reductase, EC 1.3.1.75
   Divinylprotochlorophyllide + H+ + NADPH => NADP+ + Protochlorophyllide  (cytosol)

23. Protochlorophyllide oxidoreductase, EC 1.3.1.33
   H+ + NADPH + Protochlorophyllide => Chlorophyllide a + NADP+  (cytosol)

24. Chlorophyll a synthase, EC 2.5.1.62
   Chlorophyllide a + H+ + Phytyl diphosphate => Chlorophyll a + Diphosphate  (cytosol)

25. Chlorophyll Mg dechelatase
   Chlorophyll a + 2 H+ => Magnesium + Pheophytin a  (cytosol)

26. Pheophytin pheophorbide hydrolase
   H2O + Pheophytin a => H+ + Pheophorbide a + Phytol  (cytosol)

27. Pheophorbide a oxygenase
   2 Reduced ferredoxin + 2 H+ + O2 + Pheophorbide a => 2 Oxidized ferredoxin + Red chlorophyll catabolite  (cytosol)

28. Phytol kinase
   ATP + CTP + Phytol => ADP + CDP + H+ + Phytyl diphosphate  (cytosol)

29. Light independent protochlorophyllide oxidoreductase
   2 ATP + 2 Reduced ferredoxin + 2 H2O + Protochlorophyllide => 2 ADP + Chlorophyllide a + 2 Oxidized ferredoxin + 2 Phosphate  (cytosol)

30. Protochlorophyllide excitation (430nm photon)
   Protochlorophyllide [cytosol] + Photon (420nm-440nm) [extracellular space] => Excited protochlorophyllide [cytosol]

31. Light dependent protochlorophyllide oxidoreductase
   H+ + NADPH + Excited protochlorophyllide => Chlorophyllide a + NADP+  (cytosol)

32. Protochlorophyllide excitation (650nm photon)
   Protochlorophyllide [cytosol] + Photon (640nm-660nm) [extracellular space] => Excited protochlorophyllide [cytosol]

33. magnesium-protoporphyrin-IX 13-monomethyl ester,NADPH
   NADP+ + 13(1)-Oxo-magnesium-protoporphyrin IX 13-monomethyl ester => Divinylprotochlorophyllide + H+ + NADPH  (cytosol)

34. Magnesium-protoporphyrin-IX 13-monomethyl ester NADPH oxygen oxidoreductase (hydroxylating)
   H+ + NADPH + O2 + 13(1)-Oxo-magnesium-protoporphyrin IX 13-monomethyl ester => Divinylprotochlorophyllide a + 2 H2O + NADP+  (cytosol)

35. Divinyl protochlorophyllide a 8-vinyl-reductase
   Divinylprotochlorophyllide a + H+ + NADPH => NADP+ + Protochlorophyllide  (cytosol)

36. Magnesium-protoporphyrin-IX 13-monomethyl ester,NADPH
   13(1)-Hydroxy-magnesium-protoporphyrin IX 13-monomethyl ester + NADP+ => H+ + NADPH + 13(1)-Oxo-magnesium-protoporphyrin IX 13-monomethyl ester  (cytosol)

37. S-adenosyl-L-methionine magnesium-protoporphyrin-IX O-methyltransferase, EC 2.1.1.11
   S-Adenosyl-L-methionine + Magnesium protoporphyrin => S-Adenosyl-L-homocysteine + Magnesium protoporphyrin monomethyl ester  (cytosol)

38. magnesium-protoporphyrin-IX 13-monomethyl ester,NADPH h2o oxidoreductase (hydroxylating)
   H2O + Magnesium protoporphyrin monomethyl ester + NADP+ => H+ + 13(1)-Hydroxy-magnesium-protoporphyrin IX 13-monomethyl ester + NADPH  (cytosol)

39. magnesium-protoporphyrin-IX 13-monomethyl ester,NADPH oxygen oxidoreductase (hydroxylating), EC 1.14.13.81
   H+ + Magnesium protoporphyrin monomethyl ester + NADPH + O2 => H2O + 13(1)-Hydroxy-magnesium-protoporphyrin IX 13-monomethyl ester + NADP+  (cytosol)

40. Transferrin: NAD+ oxidoreductase
   2 Iron (Fe3+) + NADH => 2 Fe2+ + H+ + NAD+  (cytosol)

41. Ferrocytochrome oxygenase, EC 1.14.99.3
   3 FADH2 + 2 H+ + 3 O2 + Protoheme => Biliverdin cytosol + Carbon monoxide + 3 FAD + Fe2+ + 3 H2O  (cytosol)

42. PC2DHG
   Dihydrosirohydrochlorin + H+ + NADP+ => NADPH + Sirohydrochlorin  (cytosol)

43. Sirohydrochlorin dehydrogenase
   Dihydrosirohydrochlorin + NADP+ => H+ + NADPH + Sirohydrochlorin  (cytosol)

44. Uroporphyrinogen decarboxylase (uroporphyrinogen I), EC 4.1.1.37
   4 H+ + Uroporphyrinogen I => 4 CO2 + Coproporphyrinogen I  (cytosol)

45. Precorrin-2 C20-methyltransferase, EC 2.1.1.130
   S-Adenosyl-L-methionine + Dihydrosirohydrochlorin => S-Adenosyl-L-homocysteine + H+ + Precorrin 3 A  (cytosol)

46. Precorrin 3A + Oxygen <=> Precorrin 3B
   H+ + 0.5 O2 + Precorrin 3 A => Precorrin 3B  (cytosol)

47. Precorrin-3B C17-methyltransferase, EC 2.1.1.131
   S-Adenosyl-L-methionine + Precorrin 3B => S-Adenosyl-L-homocysteine + 3 H+ + Precorrin 4  (cytosol)

48. Precorrin-4 C11-methyltransferase, EC 2.1.1.133
   S-Adenosyl-L-methionine + Precorrin 4 => S-Adenosyl-L-homocysteine + H+ + Precorrin 5  (cytosol)

49. Hydrogenobyrinate  <=> Hydrogenobyrinate a,c diamide
   2 ATP + 2 L-Glutamine + H2O + Hydrogenobyrinate => 2 ADP + 2 L-Glutamate + H+ + Hydrogenobyrinate a,c diamide + Diphosphate  (cytosol)

50. Hydrogenobyrinate  <=> Hydrogenobyrinate a,c diamide
   2 ATP + Reduced ferredoxin + 2 L-Glutamine + H2O + Hydrogenobyrinate => 2 ADP + Oxidized ferredoxin + 2 L-Glutamate + H+ + Hydrogenobyrinate a,c diamide + Diphosphate  (cytosol)

51. Heme c ligase (mitochondria), EC 4.4.1.17
   Apocytochrome c + Protoheme <=> Cytochrome c  (mitochondrion)

52. Apoferritin Fe3-loading reaction (spontaneous)
   Apoferritin + Iron (Fe3+) => Transferrin[Fe(III)]2  (chloroplast)

53. Transferrin[Fe(II)]2:NAD+ oxidoreductase, EC 1.16.1.2
   H+ + NADH + Transferrin[Fe(III)]2 <=> NAD+ + Transferrin[Fe(II)]2  (chloroplast)

54. Release of Fe(II) from transferrin
   Transferrin[Fe(II)]2 => Apotransferrin + Fe2+  (chloroplast)

55. Ferrochelatase, EC 4.99.1.1
   Fe2+ + Protoporphyrin => Protoheme  (chloroplast)

56. Heme c ligase (chloroplast), EC 4.4.1.17
   Apocytochrome c + Protoheme <=> Cytochrome c  (chloroplast)

57. Heme oxygenase, EC 1.14.99.3
   3 H+ + 3 NADPH + 3 O2 + Protoheme => Biliverdin cytosol + Carbon monoxide + Fe2+ + 3 H2O + 3 NADP+  (chloroplast)

58. Biliverdin reductase (nad(p)h), EC 1.3.1.24
   Biliverdin cytosol + H+ + NADPH => Bilirubin cytosol + NADP+  (chloroplast)

59. 15,16-dihydrobiliverdin:ferredoxin oxidoreductase
   Biliverdin cytosol + 2 Reduced ferredoxin + 2 H+ => 15,16-Dihydrobiliverdin + 2 Oxidized ferredoxin  (chloroplast)

60. Phycoerythrobilin:ferredoxin oxidoreductase
   15,16-Dihydrobiliverdin + 2 Reduced ferredoxin + 2 H+ => 2 Oxidized ferredoxin + (3Z)-Phycoerythrobilin  (chloroplast)

61. Ferroxidase, EC 1.16.3.1
   4 Fe2+ + 4 H+ + O2 => 4 Iron (Fe3+) + 2 H2O  (chloroplast)

62. Sirohydrochlorin ferrochelatase, EC 4.99.1.4
   Fe2+ + Sirohydrochlorin => Siroheme  (chloroplast)

63. Ferrochelatase, EC 4.99.1.1
   Fe2+ + Protoporphyrin => 2 H+ + Protoheme  (chloroplast)

64. Chlorophyllase, EC 3.1.1.14
   Chlorophyll a + H2O => Chlorophyllide a + Phytol  (chloroplast)

65. Chlorophyllide a oxidase
   Chlorophyllide a + O2 => Chlorophyllide b + H2O  (chloroplast)

66. Chlorophyll A synthase
   Chlorophyllide a + Phytyl diphosphate => Chlorophyll a + Diphosphate  (chloroplast)

67. Chlorophyllide a demetalase
   Chlorophyllide a <=> Magnesium + Pheophorbide a  (chloroplast)

68. Mg-protoporphyrin IX magnesium-lyase, EC 6.6.1.1
   ATP + H2O + Magnesium + Protoporphyrin => ADP + H+ + Magnesium protoporphyrin + Phosphate  (chloroplast)

69. S-adenosyl-L-methionine:Mg-protoporphyrin IX methyltransferase
   S-Adenosyl-L-homocysteine + Magnesium protoporphyrin IX monomethyl ester <=> S-Adenosyl-L-methionine + Magnesium protoporphyrin  (chloroplast)

70. Uroporphyrinogen methyltransferase, EC 2.1.1.107
   2 S-Adenosyl-L-methionine + Uroporphyrinogen III => 2 S-Adenosyl-L-homocysteine + Dihydrosirohydrochlorin + 2 H+  (chloroplast)

71. S-adenosyl-L-methionine:Mg-protoporphyrin IX methyltransferase
   S-Adenosyl-L-methionine + Magnesium protoporphyrin <=> S-Adenosyl-L-homocysteine + H+ + Magnesium protoporphyrin IX monomethyl ester  (chloroplast)

72. Mg-protoporphyrin IX monomethyl ester (oxidative) cyclase I
   H+ + Magnesium protoporphyrin IX monomethyl ester + NADPH + O2 => H2O + 13(1)-Hydroxy-magnesium-protoporphyrin IX 13-monomethyl ester + NADP+  (chloroplast)

73. Mg-protoporphyrin IX monomethyl ester (oxidative) cyclase II, EC 1.14.13.81
   2 H+ + 13(1)-Hydroxy-magnesium-protoporphyrin IX 13-monomethyl ester + NADPH + O2 => 2 H2O + NADP+ + 13(1)-Oxo-magnesium-protoporphyrin IX 13-monomethyl ester  (chloroplast)

74. Mg-protoporphyrin IX monomethyl ester (oxidative) cyclase III
   NADPH + O2 + 13(1)-Oxo-magnesium-protoporphyrin IX 13-monomethyl ester => Divinylprotochlorophyllide a + 2 H2O + NADP+  (chloroplast)

75. Divinylprotochlorophyllide oxidoreductase (light-dependent, 648 nm)
   Divinylprotochlorophyllide a + H+ + NADPH + Photon (608 to 666 nm, orange/red) => Divinyl chlorophyllide a + NADP+  (chloroplast)

76. Divinyl chlorophyllide vinyl-reductase, EC 1.3.1.75
   Divinyl chlorophyllide a + H+ + NADPH <=> Chlorophyllide a + NADP+  (chloroplast)

77. Divinylprotochlorophyllide vinyl-reductase
   Divinylprotochlorophyllide a + H+ + NADPH <=> NADP+ + Protochlorophyllide a  (chloroplast)

78. Protochlorophyllide oxidoreductase (light-dependent, 648 nm)
   H+ + NADPH + Protochlorophyllide a + Photon (608 to 666 nm, orange/red) => Chlorophyllide a + NADP+  (chloroplast)

79. Protochlorophyllide reductase (light-independent)
   ATP + H2O + H+ + Protochlorophyllide a => ADP + Chlorophyllide a + Phosphate  (chloroplast)

80. Protochlorophyllide oxidoreductase (light-dependent)
   H+ + NADPH + Protochlorophyllide a + Light => Chlorophyllide a + NADP+  (chloroplast)

81. Protochlorophyllide oxidoreductase (light-dependent, 450 nm)
   H+ + NADPH + Protochlorophyllide a + Photon (417 to 472 nm, indigo/blue) => Chlorophyllide a + NADP+  (chloroplast)

82. Chlorophyll C1 synthase
   NADP+ + Protochlorophyllide a + Light => Chlorophyll c1 + H+ + NADPH  (chloroplast)

83. Divinylprotochlorophyllide oxidoreductase (light-dependent, 450 nm)
   Divinylprotochlorophyllide a + H+ + NADPH + Photon (417 to 472 nm, indigo/blue) => Divinyl chlorophyllide a + NADP+  (chloroplast)

84. Divinylprotochlorophyllide oxidoreductase (light-dependent)
   Divinylprotochlorophyllide a + H+ + NADPH + Light => Divinyl chlorophyllide a + NADP+  (chloroplast)

85. Chlorophyll C2 synthase
   Divinylprotochlorophyllide a + NADP+ + Light => Chlorophyll c2 + H+ + NADPH  (chloroplast)

86. Magnesium-protoporphyrin-IX 13-monomethyl ester,NADPH:oxygen oxidoreductase
   3 H+ + Magnesium protoporphyrin IX monomethyl ester + 3 NADPH + 3 O2 => Divinylprotochlorophyllide a + 5 H2O + 3 NADP+  (chloroplast)

87. Precorrin 2 dehydrogenase
   Dihydrosirohydrochlorin + H+ + NADP+ <=> NADPH + Sirohydrochlorin  (chloroplast)

88. Mg-protoporphyrin IX magnesium-lyase, EC 6.6.1.1
   ATP + H2O + Magnesium + Protoporphyrin => ADP + 3 H+ + Magnesium protoporphyrin + Phosphate  (chloroplast)

89. Pheophorbide demethoxycarbonylase
   3 H+ + Pheophorbide a <=> Methyl formate + Pyropheophorbide a  (chloroplast)

90. Coproporphyrinogen I oxidase
   Coproporphyrinogen I + NADP+ <=> Coproporphyrin I + 5 H+ + NADPH  (chloroplast)

91. Protoporphyrinogen IX oxidase, EC 1.3.3.4
   3 O2 + Protoporphyrinogen IX => 3 Hydrogen peroxide + Protoporphyrin  (chloroplast)

92. Uroporphyrinogen III oxidase
   NADP+ + Uroporphyrinogen III <=> 5 H+ + NADPH + Uroporphyrin III  (chloroplast)

93. Uroporphyrinogen III synthase, EC 4.2.1.75
   Hydroxymethylbilane => H2O + Uroporphyrinogen III  (chloroplast)

94. Uroporphyrinogen decarboxylase (uroporphyrinogen III), EC 4.1.1.37
   4 H+ + Uroporphyrinogen III => 4 CO2 + Coproporphyrinogen III  (chloroplast)

95. Coproporphyrinogen III oxidase
   Coproporphyrinogen III + 6 NADP+ <=> Coproporphyrin III + 6 NADPH  (chloroplast)

96. Coproporphyrinogen III oxidase (O2 required), EC 1.3.3.3
   Coproporphyrinogen III + 2 H+ + 2 O2 => 2 CO2 + 2 Hydrogen peroxide + Protoporphyrinogen IX  (chloroplast)

97. Porphobilinogen synthase, EC 4.2.1.24
   2 5-Amino-4-oxopentanoate => 2 H2O + H+ + Porphobilinogen  (chloroplast)

98. Porphobilinogen deaminase, EC 2.5.1.61, 4.3.1.8
   H2O + 4 Porphobilinogen => Hydroxymethylbilane + 4 Ammonium  (chloroplast)

99. Uroporphyrinogen I synthase
   Hydroxymethylbilane => H2O + Uroporphyrinogen I  (chloroplast)

100. Uroporphyrinogen decarboxylase (uroporphyrinogen I), EC 4.1.1.37
   4 H+ + Uroporphyrinogen I => 4 CO2 + Coproporphyrinogen I  (chloroplast)

101. Glutamate-1-semialdehyde aminotransferase, EC 5.4.3.8
   L-Glutamate 1-semialdehyde <=> 5-Amino-4-oxopentanoate + H+  (chloroplast)

102. Porphobilinogen synthase, EC 4.2.1.24
   2 5-Amino-4-oxopentanoate + H+ => 2 H2O + Porphobilinogen  (chloroplast)

103. Glutamate-1-semialdehyde aminotransferase, EC 5.4.3.8
   5-Amino-4-oxopentanoate <=> L-Glutamate 1-semialdehyde  (chloroplast)